Benzoate degradation in Klebsiella pneumoniae subsp. pneumoniae MGH 78578
Subsystem of iYL1228 (SophiaSantos/DesignOptimizationMicrobialCommunities), a genome-scale metabolic model of Klebsiella pneumoniae subsp. pneumoniae MGH 78578. It holds 8 reactions and 13 genes.

- Benzoate + H+ + NADH + O2 → NAD+ + cis-1,2-Dihydroxycyclohexa-3,5-diene-1-carboxylate in the cytoplasm. benzoate 1,2-dioxygenase (EC 1.14.12.10), encoded by KPN_01870 and KPN_01871 and KPN_01872.
- NAD+ + cis-1,2-Dihydroxycyclohexa-3,5-diene-1-carboxylate → NADH + CO2 + Catechol in the cytoplasm. 1,2-dihydrodihydroxybenzoate dehydrogenase (EC 1.3.1.25), encoded by KPN_01869.
- O2 + Catechol → 2 H+ + cis,cis-Muconate in the cytoplasm. catechol 1,2-dioxygenase; (EC 1.13.11.1), encoded by KPN_01873.
- H+ + cis,cis-Muconate ⇌ mucolactone in the cytoplasm. muconate cycloisomerase (EC 5.5.1.1), encoded by KPN_01875.
- mucolactone ⇌ 5-Oxo-4,5-dihydrofuran-2-acetate in the cytoplasm. mucolactone isomerase (EC 5.3.3.4), encoded by KPN_01874.
- H2O + 5-Oxo-4,5-dihydrofuran-2-acetate → H+ + 3-Oxoadipate in the cytoplasm. 3-oxoadipate enol-lactone hydrolase (EC 3.1.1.24), encoded by KPN_01542.
- 3-Oxoadipate + Succinyl-CoA → 3-Oxoadipyl-CoA + Succinate in the cytoplasm. 3-oxoadipate CoA-transferase (EC 2.8.3.6), encoded by KPN_01538 and KPN_01539.
- CoA + 3-Oxoadipyl-CoA → Succinyl-CoA + Acetyl-CoA in the cytoplasm. 3-oxoadipyl-CoA thiolase (EC 2.3.1.16, 2.3.1.174), encoded by KPN_01540 or KPN_02055 or KPN_03268.